A KEGG organism pathway
Organism: Ralstonia syzygii subsp. celebesensis (Prokaryotes > Bacteria > Betaproteobacteria > Ralstonia)
The steps and any description are KEGG's general ones. This genome's genes are matched to them by orthology.
Only part of this genome's gene assignments is listed here. (part 2 of 8)

Reaction sequence 8:
(1) Oxaloacetate + Propanoyl-CoA <=> 2-Methylcitrate. 2-Methylcitrate + CoA <=> Propanoyl-CoA + Oxaloacetate + H2O (R00931, EC 2.3.3.5). Catalysed by 2-methylcitrate synthase: prpC.
(2) 2-Methylcitrate <=> 2-Methyl-trans-aconitate. 2-Methylcitrate <=> 2-Methyl-trans-aconitate + H2O (R11263, EC 4.2.1.117). Catalysed by 2-methylcitrate dehydratase (2-methyl-trans-aconitate forming): acnD (JK151_22965).
(3) 2-Methyl-trans-aconitate <=> (Z)-But-2-ene-1,2,3-tricarboxylate (R11264, EC 5.3.3.-). Catalysed by 2-methylaconitate isomerase: prpF (JK151_22960).
* Alternative to steps 2-3: 2-Methylcitrate <=> (Z)-But-2-ene-1,2,3-tricarboxylate. 2-Methylcitrate <=> (Z)-But-2-ene-1,2,3-tricarboxylate + H2O (R04424, EC 4.2.1.79). Catalysed by 2-methylcitrate dehydratase: JK151_21275.
(4) (Z)-But-2-ene-1,2,3-tricarboxylate <=> (2S,3R)-3-Hydroxybutane-1,2,3-tricarboxylate. (2S,3R)-3-Hydroxybutane-1,2,3-tricarboxylate <=> (Z)-But-2-ene-1,2,3-tricarboxylate + H2O (R04425, EC 4.2.1.99). Catalysed by aconitate hydratase A / 2-methylisocitrate dehydratase: acnA.
(5) (2S,3R)-3-Hydroxybutane-1,2,3-tricarboxylate <=> Succinate. (2S,3R)-3-Hydroxybutane-1,2,3-tricarboxylate <=> Pyruvate + Succinate (R00409, EC 4.1.3.30). Catalysed by isocitrate/methylisocitrate lyase: aceA (JK151_11105); methylisocitrate lyase: prpB (JK151_21260), prpB (JK151_22975).
(6) Succinate <=> Fumarate. Reaction R02164 (JK151_21230, JK151_21225, sdhC, sdhD), as in step 8 of reaction sequence 3.
(7) Fumarate <=> (S)-Malate. Reaction R01082 (JK151_21040), as in step 9 of reaction sequence 3.
(8) (S)-Malate <=> Oxaloacetate. Reaction R00342 (JK151_21250), as in step 10 of reaction sequence 3. Alternatively: Reaction R00361 (mqo), as in step 10 of reaction sequence 3.

Reaction sequence 9 (genes listed for only part of it):
(1) 5-Phospho-alpha-D-ribose 1-diphosphate <=> 1-(5-Phospho-D-ribosyl)-ATP. 1-(5-Phospho-D-ribosyl)-ATP + Diphosphate <=> ATP + 5-Phospho-alpha-D-ribose 1-diphosphate (R01071, EC 2.4.2.17). Catalysed by ATP phosphoribosyltransferase: JK151_15815; ATP phosphoribosyltransferase regulatory subunit: JK151_10095.
(2) 1-(5-Phospho-D-ribosyl)-ATP <=> Phosphoribosyl-AMP. 1-(5-Phospho-D-ribosyl)-ATP + H2O <=> Phosphoribosyl-AMP + Diphosphate (R04035, EC 3.6.1.31). Catalysed by phosphoribosyl-ATP pyrophosphohydrolase: JK151_15770.
(3) Phosphoribosyl-AMP <=> 5-(5-Phospho-D-ribosylaminoformimino)-1-(5-phosphoribosyl)-imidazole-4-carboxamide. Phosphoribosyl-AMP + H2O <=> 5-(5-Phospho-D-ribosylaminoformimino)-1-(5-phosphoribosyl)-imidazole-4-carboxamide (R04037, EC 3.5.4.19). Catalysed by phosphoribosyl-AMP cyclohydrolase: hisI (JK151_15775).
(4) 5-(5-Phospho-D-ribosylaminoformimino)-1-(5-phosphoribosyl)-imidazole-4-carboxamide <=> N-(5'-Phospho-D-1'-ribulosylformimino)-5-amino-1-(5''-phospho-D-ribosyl)-4-imidazolecarboxamide (R04640, EC 5.3.1.16). Catalysed by phosphoribosylformimino-5-aminoimidazole carboxamide ribotide isomerase: hisA (JK151_15785).
(5) N-(5'-Phospho-D-1'-ribulosylformimino)-5-amino-1-(5''-phospho-D-ribosyl)-4-imidazolecarboxamide <=> D-erythro-1-(Imidazol-4-yl)glycerol 3-phosphate. N-(5'-Phospho-D-1'-ribulosylformimino)-5-amino-1-(5''-phospho-D-ribosyl)-4-imidazolecarboxamide + L-Glutamine <=> D-erythro-1-(Imidazol-4-yl)glycerol 3-phosphate + 1-(5'-Phosphoribosyl)-5-amino-4-imidazolecarboxamide + L-Glutamate (R04558, EC 4.3.2.10). Catalysed by imidazole glycerol-phosphate synthase subunit HisF: hisF (JK151_15780); imidazole glycerol-phosphate synthase subunit HisH: hisH (JK151_15790).
(6) D-erythro-1-(Imidazol-4-yl)glycerol 3-phosphate <=> 3-(Imidazol-4-yl)-2-oxopropyl phosphate. D-erythro-1-(Imidazol-4-yl)glycerol 3-phosphate <=> 3-(Imidazol-4-yl)-2-oxopropyl phosphate + H2O (R03457, EC 4.2.1.19). Catalysed by imidazoleglycerol-phosphate dehydratase: hisB (JK151_15800).
(7) 3-(Imidazol-4-yl)-2-oxopropyl phosphate <=> L-Histidinol phosphate. L-Histidinol phosphate + 2-Oxoglutarate <=> 3-(Imidazol-4-yl)-2-oxopropyl phosphate + L-Glutamate (R03243, EC 2.6.1.9). Catalysed by histidinol-phosphate aminotransferase: JK151_15805, JK151_20230.
(8) L-Histidinol phosphate <=> L-Histidinol. Reaction R03013.
(9) L-Histidinol <=> L-Histidinal. L-Histidinol + NAD+ <=> L-Histidinal + NADH + H+ (R03012, EC 1.1.1.23). Catalysed by histidinol dehydrogenase: hisD (JK151_15810).
(10) L-Histidinal <=> L-Histidine. L-Histidinal + H2O + NAD+ <=> L-Histidine + NADH + H+ (R01163, EC 1.1.1.23). Catalysed by histidinol dehydrogenase: hisD.

Reaction sequence 10:
(1) L-Leucine <=> 4-Methyl-2-oxopentanoate. L-Leucine + 2-Oxoglutarate <=> 4-Methyl-2-oxopentanoate + L-Glutamate (R01090, EC 2.6.1.42). Catalysed by branched-chain amino acid aminotransferase: JK151_05580.
(2) 4-Methyl-2-oxopentanoate + Enzyme N6-(lipoyl)lysine => [Dihydrolipoyllysine-residue (2-methylpropanoyl)transferase] S-(3-methylbutanoyl)dihydrolipoyllysine. 4-Methyl-2-oxopentanoate + Thiamin diphosphate <=> 3-Methyl-1-hydroxybutyl-ThPP + CO2 (R07601, EC 1.2.4.4). Catalysed by 2-oxoisovalerate dehydrogenase E1 component subunit alpha: pdhA (JK151_18895); 2-oxoisovalerate dehydrogenase E1 component subunit beta: JK151_18890. Then: 3-Methyl-1-hydroxybutyl-ThPP + Enzyme N6-(lipoyl)lysine <=> [Dihydrolipoyllysine-residue (2-methylpropanoyl)transferase] S-(3-methylbutanoyl)dihydrolipoyllysine + Thiamin diphosphate (R07602, EC 1.2.4.4). Catalysed by 2-oxoisovalerate dehydrogenase E1 component subunit alpha: pdhA; 2-oxoisovalerate dehydrogenase E1 component subunit beta: JK151_18890.
(3) [Dihydrolipoyllysine-residue (2-methylpropanoyl)transferase] S-(3-methylbutanoyl)dihydrolipoyllysine <=> 3-Methylbutanoyl-CoA + Enzyme N6-(dihydrolipoyl)lysine. 3-Methylbutanoyl-CoA + Enzyme N6-(dihydrolipoyl)lysine <=> CoA + [Dihydrolipoyllysine-residue (2-methylpropanoyl)transferase] S-(3-methylbutanoyl)dihydrolipoyllysine (R04097, EC 2.3.1.168). Catalysed by 2-oxoisovalerate dehydrogenase E2 component (dihydrolipoyl transacylase): JK151_18885.
(4) Enzyme N6-(dihydrolipoyl)lysine <=> Enzyme N6-(lipoyl)lysine. Reaction R07618 (lpdA), as in step 6 of reaction sequence 3.
(5) From the product of step 3: 3-Methylbutanoyl-CoA <=> 3-Methylcrotonyl-CoA. 3-Methylbutanoyl-CoA + FAD <=> 3-Methylcrotonyl-CoA + FADH2 (R04095, EC 1.3.8.4, 1.3.8.7). Catalysed by acyl-CoA dehydrogenase: JK151_18835, JK151_21375; isovaleryl-CoA dehydrogenase: JK151_03975.
(6) 3-Methylcrotonyl-CoA <=> 3-Methylglutaconyl-CoA. ATP + 3-Methylcrotonyl-CoA + HCO3- <=> ADP + Orthophosphate + 3-Methylglutaconyl-CoA (R04138, EC 6.4.1.4). Catalysed by 3-methylcrotonyl-CoA carboxylase alpha subunit: JK151_04050; 3-methylcrotonyl-CoA carboxylase beta subunit: JK151_04030.
(7) 3-Methylglutaconyl-CoA <=> (S)-3-Hydroxy-3-methylglutaryl-CoA. (S)-3-Hydroxy-3-methylglutaryl-CoA <=> 3-Methylglutaconyl-CoA + H2O (R02085, EC 4.2.1.18). Catalysed by methylglutaconyl-CoA hydratase: JK151_04040.
(8) (S)-3-Hydroxy-3-methylglutaryl-CoA <=> Acetoacetate. (S)-3-Hydroxy-3-methylglutaryl-CoA <=> Acetyl-CoA + Acetoacetate (R01360, EC 4.1.3.4). Catalysed by hydroxymethylglutaryl-CoA lyase: JK151_04070.

Reaction sequence 11:
(1) Oxaloacetate <=> Phosphoenolpyruvate. GTP + Oxaloacetate <=> GDP + Phosphoenolpyruvate + CO2 (R00431, EC 4.1.1.32). Catalysed by phosphoenolpyruvate carboxykinase (GTP): JK151_01945. Alternatively: ITP + Oxaloacetate <=> IDP + Phosphoenolpyruvate + CO2 (R00726, EC 4.1.1.32). Catalysed by phosphoenolpyruvate carboxykinase (GTP): JK151_01945.
(2) Phosphoenolpyruvate <=> 2-Phospho-D-glycerate. 2-Phospho-D-glycerate <=> Phosphoenolpyruvate + H2O (R00658, EC 4.2.1.11). Catalysed by enolase 1/2/3: eno (JK151_09585).
(3) 2-Phospho-D-glycerate <=> 3-Phospho-D-glycerate (R01518, EC 5.4.2.11). Catalysed by 2,3-bisphosphoglycerate-dependent phosphoglycerate mutase: gpmA (JK151_03605); 2,3-bisphosphoglycerate-dependent phosphoglycerate mutase: JK151_00360.
(4) 3-Phospho-D-glycerate <=> 3-Phospho-D-glyceroyl phosphate. ATP + 3-Phospho-D-glycerate <=> ADP + 3-Phospho-D-glyceroyl phosphate (R01512, EC 2.7.2.3). Catalysed by phosphoglycerate kinase: JK151_05560.
(5) 3-Phospho-D-glyceroyl phosphate <=> D-Glyceraldehyde 3-phosphate. D-Glyceraldehyde 3-phosphate + Orthophosphate + NAD+ <=> 3-Phospho-D-glyceroyl phosphate + NADH + H+ (R01061, EC 1.2.1.12). Catalysed by glyceraldehyde 3-phosphate dehydrogenase (phosphorylating): gap (JK151_14725).
(6) D-Glyceraldehyde 3-phosphate <=> Glycerone phosphate (R01015, EC 5.3.1.1). Catalysed by triosephosphate isomerase (TIM): JK151_12790.
(7) Glycerone phosphate + D-Glyceraldehyde 3-phosphate <=> D-Fructose 1,6-bisphosphate. D-Fructose 1,6-bisphosphate <=> Glycerone phosphate + D-Glyceraldehyde 3-phosphate (R01068, EC 4.1.2.13). Catalysed by fructose-bisphosphate aldolase, class II: JK151_05550.
(8) D-Fructose 1,6-bisphosphate <=> D-Fructose 6-phosphate. D-Fructose 1,6-bisphosphate + H2O <=> D-Fructose 6-phosphate + Orthophosphate (R00762, EC 3.1.3.11). Catalysed by fructose-1,6-bisphosphatase I: JK151_13040.

Reaction sequence 12:
(1) ADP <=> dADP. dADP + Thioredoxin disulfide + H2O <=> Thioredoxin + ADP (R02017, EC 1.17.4.1). Catalysed by ribonucleoside-diphosphate reductase alpha chain: JK151_14995; ribonucleoside-diphosphate reductase beta chain: JK151_14990.
(2) dADP <=> dATP. ATP + dADP <=> ADP + dATP (R01137, EC 2.7.4.6). Catalysed by nucleoside-diphosphate kinase: ndk (JK151_10025).
(3) New starting compound: GDP <=> dGDP. dGDP + Thioredoxin disulfide + H2O <=> GDP + Thioredoxin (R02019, EC 1.17.4.1). Catalysed by ribonucleoside-diphosphate reductase alpha chain: JK151_14995; ribonucleoside-diphosphate reductase beta chain: JK151_14990.
(4) dGDP <=> dGTP. ATP + dGDP <=> ADP + dGTP (R01857, EC 2.7.4.6). Catalysed by nucleoside-diphosphate kinase: ndk.
(5) New starting compound: CDP <=> dCDP. dCDP + Thioredoxin disulfide + H2O <=> Thioredoxin + CDP (R02024, EC 1.17.4.1). Catalysed by ribonucleoside-diphosphate reductase alpha chain: JK151_14995; ribonucleoside-diphosphate reductase beta chain: JK151_14990.
(6) dCDP <=> dCTP. ATP + dCDP <=> ADP + dCTP (R02326, EC 2.7.4.6). Catalysed by nucleoside-diphosphate kinase: ndk.
(7) New starting compound: UDP <=> dUDP. dUDP + Thioredoxin disulfide + H2O <=> Thioredoxin + UDP (R02018, EC 1.17.4.1). Catalysed by ribonucleoside-diphosphate reductase alpha chain: JK151_14995; ribonucleoside-diphosphate reductase beta chain: JK151_14990.
(8) dUDP <=> dUTP. ATP + dUDP <=> ADP + dUTP (R02331, EC 2.7.4.6). Catalysed by nucleoside-diphosphate kinase: ndk.

Reaction sequence 13:
(1) Benzoate <=> (1R,6S)-1,6-Dihydroxycyclohexa-2,4-diene-1-carboxylate. Benzoate + NADH + H+ + Oxygen <=> (1R,6S)-1,6-Dihydroxycyclohexa-2,4-diene-1-carboxylate + NAD+ (R05621, EC 1.14.12.10). Catalysed by benzoate/toluate 1,2-dioxygenase subunit alpha: benA (JK151_11730); benzoate/toluate 1,2-dioxygenase subunit beta: benB (JK151_11735); benzoate/toluate 1,2-dioxygenase reductase component: JK151_11740.
(2) (1R,6S)-1,6-Dihydroxycyclohexa-2,4-diene-1-carboxylate <=> Catechol. (1R,6S)-1,6-Dihydroxycyclohexa-2,4-diene-1-carboxylate + NAD+ <=> Catechol + NADH + CO2 + H+ (R00813, EC 1.3.1.25). Catalysed by dihydroxycyclohexadiene carboxylate dehydrogenase: JK151_11745.
(3) New starting compound: Toluate <=> cis-1,2-Dihydroxy-4-methylcyclohexa-3,5-diene-1-carboxylate. Toluate + Oxygen + NADH + H+ <=> cis-1,2-Dihydroxy-4-methylcyclohexa-3,5-diene-1-carboxylate + NAD+ (R05290, EC 1.14.12.-). Catalysed by benzoate/toluate 1,2-dioxygenase subunit alpha: benA; benzoate/toluate 1,2-dioxygenase subunit beta: benB; benzoate/toluate 1,2-dioxygenase reductase component: JK151_11740.
(4) cis-1,2-Dihydroxy-4-methylcyclohexa-3,5-diene-1-carboxylate <=> 4-Methylcatechol. cis-1,2-Dihydroxy-4-methylcyclohexa-3,5-diene-1-carboxylate + NAD+ <=> 4-Methylcatechol + CO2 + NADH + H+ (R05292, EC 1.3.1.67). Catalysed by dihydroxycyclohexadiene carboxylate dehydrogenase: JK151_11745.
(5) New starting compound: o-Toluate <=> 1,2-Dihydroxy-6-methylcyclohexa-3,5-dienecarboxylate. o-Toluate + Oxygen + NADH + H+ <=> 1,2-Dihydroxy-6-methylcyclohexa-3,5-dienecarboxylate + NAD+ (R05428, EC 1.14.12.-). Catalysed by benzoate/toluate 1,2-dioxygenase subunit alpha: benA; benzoate/toluate 1,2-dioxygenase subunit beta: benB; benzoate/toluate 1,2-dioxygenase reductase component: JK151_11740.
(6) 1,2-Dihydroxy-6-methylcyclohexa-3,5-dienecarboxylate <=> 2,3-Dihydroxytoluene. 1,2-Dihydroxy-6-methylcyclohexa-3,5-dienecarboxylate + NAD+ <=> 2,3-Dihydroxytoluene + NADH + CO2 + H+ (R05314, EC 1.3.1.68). Catalysed by dihydroxycyclohexadiene carboxylate dehydrogenase: JK151_11745.
(7) New starting compound: m-Methylbenzoate <=> 1,6-Dihydroxy-5-methylcyclohexa-2,4-dienecarboxylate. m-Methylbenzoate + NADH + Oxygen + H+ <=> 1,6-Dihydroxy-5-methylcyclohexa-2,4-dienecarboxylate + NAD+ (R05665, EC 1.14.12.-). Catalysed by benzoate/toluate 1,2-dioxygenase subunit alpha: benA; benzoate/toluate 1,2-dioxygenase subunit beta: benB; benzoate/toluate 1,2-dioxygenase reductase component: JK151_11740.
(8) 1,6-Dihydroxy-5-methylcyclohexa-2,4-dienecarboxylate <=> 2,3-Dihydroxytoluene. 1,6-Dihydroxy-5-methylcyclohexa-2,4-dienecarboxylate + NAD+ <=> 2,3-Dihydroxytoluene + CO2 + NADH + H+ (R05309, EC 1.3.1.-). Catalysed by dihydroxycyclohexadiene carboxylate dehydrogenase: JK151_11745.

Reaction sequence 14:
(1) GTP <=> Formamidopyrimidine nucleoside triphosphate. GTP + H2O <=> Formamidopyrimidine nucleoside triphosphate (R00428, EC 3.5.4.16). Catalysed by GTP cyclohydrolase IB: JK151_08455.
(2) Formamidopyrimidine nucleoside triphosphate <=> 2,5-Diaminopyrimidine nucleoside triphosphate. Formamidopyrimidine nucleoside triphosphate + H2O <=> 2,5-Diaminopyrimidine nucleoside triphosphate + Formate (R05046, EC 3.5.4.16). Catalysed by GTP cyclohydrolase IB: JK151_08455.
(3) 2,5-Diaminopyrimidine nucleoside triphosphate <=> 2,5-Diamino-6-(5'-triphosphoryl-3',4'-trihydroxy-2'-oxopentyl)-amino-4-oxopyrimidine (R05048, EC 3.5.4.16). Catalysed by GTP cyclohydrolase IB: JK151_08455.
(4) 2,5-Diamino-6-(5'-triphosphoryl-3',4'-trihydroxy-2'-oxopentyl)-amino-4-oxopyrimidine <=> 7,8-Dihydroneopterin 3'-triphosphate. 7,8-Dihydroneopterin 3'-triphosphate + H2O <=> 2,5-Diamino-6-(5'-triphosphoryl-3',4'-trihydroxy-2'-oxopentyl)-amino-4-oxopyrimidine (R04639, EC 3.5.4.16). Catalysed by GTP cyclohydrolase IB: JK151_08455.
(5) 7,8-Dihydroneopterin 3'-triphosphate <=> 6-Carboxy-5,6,7,8-tetrahydropterin. 7,8-Dihydroneopterin 3'-triphosphate + H2O <=> 6-Carboxy-5,6,7,8-tetrahydropterin + Acetaldehyde + Triphosphate (R09959, EC 4.1.2.50). Catalysed by 6-pyruvoyltetrahydropterin/6-carboxytetrahydropterin synthase: queD (JK151_11570).
(6) 6-Carboxy-5,6,7,8-tetrahydropterin <=> 7-Carboxy-7-carbaguanine. 6-Carboxy-5,6,7,8-tetrahydropterin <=> 7-Carboxy-7-carbaguanine + Ammonia (R10002, EC 4.3.99.3). Catalysed by 7-carboxy-7-deazaguanine synthase: queE (JK151_11565).
(7) 7-Carboxy-7-carbaguanine <=> 7-Cyano-7-carbaguanine. 2 ATP + Ammonia + 7-Carboxy-7-carbaguanine <=> 2 AMP + 2 Diphosphate + 7-Cyano-7-carbaguanine (R09978, EC 6.3.4.20). Catalysed by 7-cyano-7-deazaguanine synthase: queC (JK151_22035).
(8) 7-Cyano-7-carbaguanine <=> 7-Aminomethyl-7-carbaguanine. 7-Aminomethyl-7-carbaguanine + 2 NADP+ <=> 7-Cyano-7-carbaguanine + 2 NADPH + 2 H+ (R07605, EC 1.7.1.13). Catalysed by 7-cyano-7-deazaguanine reductase: queF (JK151_00615).

Reaction sequence 15:
(1) L-Aspartate <=> Iminoaspartate. L-Aspartate + Oxygen <=> Iminoaspartate + Hydrogen peroxide (R00481, EC 1.4.3.16). Catalysed by L-aspartate oxidase: nadB (JK151_13745), nadB (JK151_17610). Alternatively: L-Aspartate + NAD+ <=> Iminoaspartate + NADH + H+ (R07410, EC 1.4.1.21). Catalysed by aspartate dehydrogenase: JK151_01740. Alternatively: L-Aspartate + NADP+ <=> Iminoaspartate + NADPH + H+ (R07407, EC 1.4.1.21). Catalysed by aspartate dehydrogenase: JK151_01740.
(2) Iminoaspartate <=> Quinolinate. Quinolinate + 2 H2O + Orthophosphate <=> Iminoaspartate + Glycerone phosphate (R04292, EC 2.5.1.72). Catalysed by quinolinate synthase: nadA (JK151_17620).
(3) Quinolinate <=> Nicotinate D-ribonucleotide. Nicotinate D-ribonucleotide + Diphosphate + CO2 <=> Quinolinate + 5-Phospho-alpha-D-ribose 1-diphosphate (R03348, EC 2.4.2.19). Catalysed by nicotinate-nucleotide pyrophosphorylase (carboxylating): JK151_17615.
(4) Nicotinate D-ribonucleotide <=> Deamino-NAD+. ATP + Nicotinate D-ribonucleotide <=> Diphosphate + Deamino-NAD+ (R03005, EC 2.7.7.1, 2.7.7.18). Catalysed by nicotinate-nucleotide adenylyltransferase: JK151_08595; bifunctional NMN adenylyltransferase/nudix hydrolase: JK151_23325.
(5) Deamino-NAD+ <=> NAD+. ATP + Deamino-NAD+ + L-Glutamine + H2O <=> AMP + Diphosphate + NAD+ + L-Glutamate (R00257, EC 6.3.5.1). Catalysed by NAD+ synthase (glutamine-hydrolysing): JK151_17095.

Reaction sequence 16:
(1) D-Fructose 6-phosphate <=> D-Glucosamine 6-phosphate. L-Glutamine + D-Fructose 6-phosphate <=> L-Glutamate + D-Glucosamine 6-phosphate (R00768, EC 2.6.1.16). Catalysed by glutamine---fructose-6-phosphate transaminase (isomerizing): glmS (JK151_04335).
(2) D-Glucosamine 6-phosphate <=> alpha-D-Glucosamine 1-phosphate. alpha-D-Glucosamine 1-phosphate <=> D-Glucosamine 6-phosphate (R02060, EC 5.4.2.10). Catalysed by phosphoglucosamine mutase: glmM (JK151_20410).
(3) alpha-D-Glucosamine 1-phosphate <=> N-Acetyl-alpha-D-glucosamine 1-phosphate. Acetyl-CoA + alpha-D-Glucosamine 1-phosphate <=> CoA + N-Acetyl-alpha-D-glucosamine 1-phosphate (R05332, EC 2.3.1.157). Catalysed by bifunctional UDP-N-acetylglucosamine pyrophosphorylase / glucosamine-1-phosphate N-acetyltransferase: glmU (JK151_04330).
(4) N-Acetyl-alpha-D-glucosamine 1-phosphate <=> UDP-N-acetyl-alpha-D-glucosamine. UTP + N-Acetyl-alpha-D-glucosamine 1-phosphate <=> Diphosphate + UDP-N-acetyl-alpha-D-glucosamine (R00416, EC 2.7.7.23). Catalysed by bifunctional UDP-N-acetylglucosamine pyrophosphorylase / glucosamine-1-phosphate N-acetyltransferase: glmU.
(5) UDP-N-acetyl-alpha-D-glucosamine <=> UDP-N-acetyl-3-(1-carboxyvinyl)-D-glucosamine. Phosphoenolpyruvate + UDP-N-acetyl-alpha-D-glucosamine <=> UDP-N-acetyl-3-(1-carboxyvinyl)-D-glucosamine + Orthophosphate (R00660, EC 2.5.1.7). Catalysed by UDP-N-acetylglucosamine 1-carboxyvinyltransferase: murA (JK151_15820).
(6) UDP-N-acetyl-3-(1-carboxyvinyl)-D-glucosamine <=> UDP-N-acetylmuramate. UDP-N-acetylmuramate + NAD+ <=> UDP-N-acetyl-3-(1-carboxyvinyl)-D-glucosamine + NADH + H+ (R03191, EC 1.3.1.98). Catalysed by UDP-N-acetylmuramate dehydrogenase: murB (JK151_07615). Alternatively: UDP-N-acetylmuramate + NADP+ <=> UDP-N-acetyl-3-(1-carboxyvinyl)-D-glucosamine + NADPH + H+ (R03192, EC 1.3.1.98). Catalysed by UDP-N-acetylmuramate dehydrogenase: murB.

Reaction sequence 17:
(1) L-Glutamate <=> N-Acetyl-L-glutamate. Acetyl-CoA + L-Glutamate <=> CoA + N-Acetyl-L-glutamate (R00259, EC 2.3.1.1). Catalysed by glutamate N-acetyltransferase / amino-acid N-acetyltransferase: argJ (JK151_15140); amino-acid N-acetyltransferase: argA (JK151_10275).
(2) N-Acetyl-L-glutamate <=> N-Acetyl-L-glutamate 5-phosphate. ATP + N-Acetyl-L-glutamate <=> ADP + N-Acetyl-L-glutamate 5-phosphate (R02649, EC 2.7.2.8). Catalysed by acetylglutamate kinase: argB (JK151_02030).
(3) N-Acetyl-L-glutamate 5-phosphate <=> N-Acetyl-L-glutamate 5-semialdehyde. N-Acetyl-L-glutamate 5-semialdehyde + Orthophosphate + NADP+ <=> N-Acetyl-L-glutamate 5-phosphate + NADPH + H+ (R03443, EC 1.2.1.38). Catalysed by N-acetyl-gamma-glutamyl-phosphate reductase: argC (JK151_01345), argC (JK151_21615).
(4) N-Acetyl-L-glutamate 5-semialdehyde <=> N-Acetylornithine. N-Acetylornithine + 2-Oxoglutarate <=> N-Acetyl-L-glutamate 5-semialdehyde + L-Glutamate (R02283, EC 2.6.1.11). Catalysed by acetylornithine/N-succinyldiaminopimelate aminotransferase: JK151_17550.
(5) N-Acetylornithine <=> L-Ornithine. N-Acetylornithine + H2O <=> Acetate + L-Ornithine (R00669, EC 3.5.1.16). Catalysed by acetylornithine deacetylase: argE (JK151_06220), argE (JK151_15300). Alternatively: N-Acetylornithine + L-Glutamate <=> L-Ornithine + N-Acetyl-L-glutamate (R02282, EC 2.3.1.35). Catalysed by glutamate N-acetyltransferase / amino-acid N-acetyltransferase: argJ.

Reaction sequence 18:
(1) Uracil <=> 5,6-Dihydrouracil. 5,6-Dihydrouracil + NAD+ <=> Uracil + NADH + H+ (R00977, EC 1.3.1.1). Catalysed by dihydropyrimidine dehydrogenase (NAD+) subunit PreT: JK151_10150; dihydropyrimidine dehydrogenase (NAD+) subunit PreA: preA (JK151_10155).
(2) 5,6-Dihydrouracil <=> 3-Ureidopropionate. 5,6-Dihydrouracil + H2O <=> 3-Ureidopropionate (R02269, EC 3.5.2.2). Catalysed by dihydropyrimidinase: hydA (JK151_10165).
(3) 3-Ureidopropionate <=> beta-Alanine. 3-Ureidopropionate + H2O <=> beta-Alanine + CO2 + Ammonia (R00905, EC 3.5.1.6). Catalysed by beta-ureidopropionase / N-carbamoyl-L-amino-acid hydrolase: JK151_10145.
(4) New starting compound: Thymine <=> (R)-5,6-Dihydrothymine. (R)-5,6-Dihydrothymine + NAD+ <=> Thymine + NADH + H+ (R11026, EC 1.3.1.1). Catalysed by dihydropyrimidine dehydrogenase (NAD+) subunit PreT: JK151_10150; dihydropyrimidine dehydrogenase (NAD+) subunit PreA: preA.
(5) (R)-5,6-Dihydrothymine <=> (R)-3-Ureidoisobutyrate. (R)-5,6-Dihydrothymine + H2O <=> (R)-3-Ureidoisobutyrate (R03055, EC 3.5.2.2). Catalysed by dihydropyrimidinase: hydA.
(6) (R)-3-Ureidoisobutyrate <=> (R)-3-Amino-2-methylpropanoate. (R)-3-Ureidoisobutyrate + H2O <=> (R)-3-Amino-2-methylpropanoate + CO2 + Ammonia (R04666, EC 3.5.1.6). Catalysed by beta-ureidopropionase / N-carbamoyl-L-amino-acid hydrolase: JK151_10145.

Reaction sequence 19:
(1) Acetyl-CoA + Oxaloacetate <=> Citrate. Reaction R00351 (gltA, prpC), as in step 1 of reaction sequence 3.
(2) Citrate <=> cis-Aconitate. Reaction R01325 (acnA), as in step 2 of reaction sequence 3.
(3) cis-Aconitate <=> Isocitrate. Reaction R01900 (acnA), as in step 2 of reaction sequence 3.
(4) Isocitrate <=> Glyoxylate. Isocitrate <=> Succinate + Glyoxylate (R00479, EC 4.1.3.1). Catalysed by isocitrate/methylisocitrate lyase: aceA.
(5) Acetyl-CoA + Glyoxylate <=> (S)-Malate. (S)-Malate + CoA <=> Acetyl-CoA + H2O + Glyoxylate (R00472, EC 2.3.3.9). Catalysed by malate synthase: JK151_11130.
(6) (S)-Malate <=> Oxaloacetate. Reaction R00342 (JK151_21250), as in step 10 of reaction sequence 3.

Reaction sequence 20:
(1) Xanthine <=> Urate. Xanthine + NAD+ + H2O <=> Urate + NADH + H+ (R02103, EC 1.17.1.4). Catalysed by xanthine dehydrogenase small subunit: xdhA (JK151_16550); xanthine dehydrogenase large subunit: xdhB (JK151_16555).
(2) Urate <=> 5-Hydroxyisourate. Urate + NADH + H+ + Oxygen <=> 5-Hydroxyisourate + NAD+ + H2O (R09514, EC 1.14.13.113). Catalysed by FAD-dependent urate hydroxylase: JK151_20890.
(3) 5-Hydroxyisourate <=> 5-Hydroxy-2-oxo-4-ureido-2,5-dihydro-1H-imidazole-5-carboxylate. 5-Hydroxyisourate + H2O <=> 5-Hydroxy-2-oxo-4-ureido-2,5-dihydro-1H-imidazole-5-carboxylate (R06601, EC 3.5.2.17). Catalysed by 5-hydroxyisourate hydrolase: uraH (JK151_12990).
(4) 5-Hydroxy-2-oxo-4-ureido-2,5-dihydro-1H-imidazole-5-carboxylate <=> (S)-Allantoin. 5-Hydroxy-2-oxo-4-ureido-2,5-dihydro-1H-imidazole-5-carboxylate <=> (S)-Allantoin + CO2 (R06604, EC 4.1.1.97). Catalysed by 2-oxo-4-hydroxy-4-carboxy-5-ureidoimidazoline decarboxylase: uraD (JK151_13015).
(5) (S)-Allantoin <=> Allantoate. (S)-Allantoin + H2O <=> Allantoate (R02425, EC 3.5.2.5). Catalysed by allantoinase: puuE (JK151_13010).
(6) Allantoate <=> Urea. Allantoate + H2O <=> (S)-Ureidoglycolate + Urea (R02422, EC 3.5.3.4). Catalysed by allantoicase: alc (JK151_01570).

Reaction sequence 21:
(1) UDP <=> dUDP. Reaction R02018 (JK151_14995, JK151_14990), as in step 7 of reaction sequence 12.
(2) dUDP <=> dUTP. Reaction R02331 (ndk), as in step 8 of reaction sequence 12.
(3) dUTP <=> dUMP. dUTP + H2O <=> dUMP + Diphosphate (R02100, EC 3.6.1.23). Catalysed by dUTP diphosphatase: dut (JK151_17690).
(4) dUMP <=> dTMP. dUMP + 5,10-Methylenetetrahydrofolate <=> Dihydrofolate + dTMP (R02101, EC 2.1.1.45). Catalysed by thymidylate synthase: JK151_20020.
(5) dTMP <=> dTDP. ATP + dTMP <=> ADP + dTDP (R02094, EC 2.7.4.9). Catalysed by dTMP kinase: JK151_18965.
(6) dTDP <=> dTTP. ATP + dTDP <=> ADP + dTTP (R02093, EC 2.7.4.6). Catalysed by nucleoside-diphosphate kinase: ndk.

Reaction sequence 22 (genes listed for only part of it):
(1) AMP <=> IMP. Reaction R00181.
(2) IMP <=> Inosine. IMP + H2O <=> Inosine + Orthophosphate (R01126, EC 3.1.3.5). Catalysed by 5'/3'-nucleotidase: surE (JK151_09990).
(3) From the substrate of step 1: AMP <=> Adenosine. AMP + H2O <=> Adenosine + Orthophosphate (R00183, EC 3.1.3.5). Catalysed by 5'/3'-nucleotidase: surE.
(4) Adenosine <=> Inosine. Adenosine + H2O <=> Inosine + Ammonia (R01560, EC 3.5.4.4). Catalysed by purine-nucleoside/S-methyl-5'-thioadenosine phosphorylase / adenosine deaminase: pgeF (JK151_06160).
(5) Inosine <=> Hypoxanthine. Inosine + Orthophosphate <=> Hypoxanthine + alpha-D-Ribose 1-phosphate (R01863, EC 2.4.2.1). Catalysed by purine-nucleoside/S-methyl-5'-thioadenosine phosphorylase / adenosine deaminase: pgeF; purine/pyrimidine-nucleoside phosphorylase: JK151_07605.
(6) Hypoxanthine <=> Xanthine. Hypoxanthine + NAD+ + H2O <=> Xanthine + NADH + H+ (R01768, EC 1.17.1.4). Catalysed by xanthine dehydrogenase small subunit: xdhA; xanthine dehydrogenase large subunit: xdhB.
(7) Xanthine <=> Urate. Reaction R02103 (xdhA, xdhB), as in step 1 of reaction sequence 20.

Reaction sequence 23:
(1) IMP <=> Xanthosine 5'-phosphate. IMP + NAD+ + H2O <=> Xanthosine 5'-phosphate + NADH + H+ (R01130, EC 1.1.1.205). Catalysed by IMP dehydrogenase: guaB (JK151_11480).
(2) Xanthosine 5'-phosphate <=> GMP. ATP + Xanthosine 5'-phosphate + Ammonia <=> AMP + Diphosphate + GMP (R01230, EC 6.3.5.2). Catalysed by GMP synthase (glutamine-hydrolysing): JK151_09720, guaA (JK151_11490). Alternatively: ATP + Xanthosine 5'-phosphate + L-Glutamine + H2O <=> AMP + Diphosphate + GMP + L-Glutamate (R01231, EC 6.3.5.2). Catalysed by GMP synthase (glutamine-hydrolysing): JK151_09720, guaA.
(3) GMP <=> GDP. ATP + GMP <=> ADP + GDP (R00332, EC 2.7.4.8). Catalysed by guanylate kinase: gmk (JK151_08795).
(4) GDP <=> GTP. ATP + GDP <=> ADP + GTP (R00330, EC 2.7.4.6). Catalysed by nucleoside-diphosphate kinase: ndk.

Reaction sequence 24:
(1) UMP <=> UDP. ATP + UMP <=> ADP + UDP (R00158, EC 2.7.4.22). Catalysed by uridylate kinase: JK151_11360.
(2) UDP <=> UTP. ATP + UDP <=> ADP + UTP (R00156, EC 2.7.4.6). Catalysed by nucleoside-diphosphate kinase: ndk.
(3) UTP <=> CTP. ATP + UTP + Ammonia <=> ADP + Orthophosphate + CTP (R00571, EC 6.3.4.2). Catalysed by CTP synthase: JK151_09570. Alternatively: ATP + UTP + L-Glutamine + H2O <=> ADP + Orthophosphate + CTP + L-Glutamate (R00573, EC 6.3.4.2). Catalysed by CTP synthase: JK151_09570.
(4) CTP <=> CDP. ATP + CDP <=> ADP + CTP (R00570, EC 2.7.4.6). Catalysed by nucleoside-diphosphate kinase: ndk.

Reaction sequence 25:
(1) Sedoheptulose 7-phosphate <=> D-glycero-beta-D-manno-Heptose 7-phosphate (R05645, EC 5.3.1.28). Catalysed by D-sedoheptulose 7-phosphate isomerase: JK151_00715.
(2) D-glycero-beta-D-manno-Heptose 7-phosphate <=> D-glycero-beta-D-manno-Heptose 1,7-bisphosphate. ATP + D-glycero-beta-D-manno-Heptose 7-phosphate <=> ADP + D-glycero-beta-D-manno-Heptose 1,7-bisphosphate (R05646, EC 2.7.1.167). Catalysed by D-glycero-beta-D-manno-heptose-7-phosphate kinase: rfaE1 (JK151_20185).
(3) D-glycero-beta-D-manno-Heptose 1,7-bisphosphate <=> D-glycero-beta-D-manno-Heptose 1-phosphate. D-glycero-beta-D-manno-Heptose 1,7-bisphosphate + H2O <=> D-glycero-beta-D-manno-Heptose 1-phosphate + Orthophosphate (R05647, EC 3.1.3.82). Catalysed by D-glycero-D-manno-heptose 1,7-bisphosphate phosphatase: gmhB (JK151_05830).
(4) D-glycero-beta-D-manno-Heptose 1-phosphate <=> ADP-D-glycero-beta-D-manno-heptose. ATP + D-glycero-beta-D-manno-Heptose 1-phosphate <=> Diphosphate + ADP-D-glycero-beta-D-manno-heptose (R05644, EC 2.7.7.70). Catalysed by D-glycero-beta-D-manno-heptose 1-phosphate adenylyltransferase: rfaE2 (JK151_03825).
(5) ADP-D-glycero-beta-D-manno-heptose <=> ADP-L-glycero-beta-D-manno-heptose (R05176, EC 5.1.3.20). Catalysed by ADP-L-glycero-D-manno-heptose 6-epimerase: rfaD (JK151_20180).

Reaction sequence 26:
(1) L-Tyrosine <=> 3-(4-Hydroxyphenyl)pyruvate. L-Tyrosine + 2-Oxoglutarate <=> 3-(4-Hydroxyphenyl)pyruvate + L-Glutamate (R00734, EC 2.6.1.57, 2.6.1.9). Catalysed by histidinol-phosphate aminotransferase: JK151_15805, JK151_20230; aromatic-amino-acid transaminase: JK151_19555.
(2) 3-(4-Hydroxyphenyl)pyruvate <=> Homogentisate. 3-(4-Hydroxyphenyl)pyruvate + Oxygen <=> Homogentisate + CO2 (R02521, EC 1.13.11.27). Catalysed by 4-hydroxyphenylpyruvate dioxygenase: hppD (JK151_05230), JK151_05325.
(3) Homogentisate <=> 4-Maleylacetoacetate. Homogentisate + Oxygen <=> 4-Maleylacetoacetate (R02519, EC 1.13.11.5). Catalysed by homogentisate 1,2-dioxygenase: JK151_04755.
(4) 4-Maleylacetoacetate <=> 4-Fumarylacetoacetate (R03181, EC 5.2.1.2). Catalysed by maleylacetoacetate isomerase: maiA (JK151_03455), maiA (JK151_19160).
(5) 4-Fumarylacetoacetate <=> Acetoacetate + Fumarate. Acetoacetate + Fumarate <=> 4-Fumarylacetoacetate + H2O (R01364, EC 3.7.1.2). Catalysed by fumarylacetoacetase: fahA (JK151_04750); fumarylacetoacetate (FAA) hydrolase: JK151_03870.

Reaction sequence 27:
(1) L-Valine <=> 3-Methyl-2-oxobutanoic acid. Reaction R01214 (JK151_05580), as in step 5 of reaction sequence 4.
(2) 3-Methyl-2-oxobutanoic acid <=> 2-Dehydropantoate. 5,10-Methylenetetrahydrofolate + 3-Methyl-2-oxobutanoic acid + H2O <=> Tetrahydrofolate + 2-Dehydropantoate (R01226, EC 2.1.2.11). Catalysed by 3-methyl-2-oxobutanoate hydroxymethyltransferase: panB (JK151_07465).
(3) 2-Dehydropantoate <=> (R)-Pantoate. (R)-Pantoate + NADP+ <=> 2-Dehydropantoate + NADPH + H+ (R02472, EC 1.1.1.169). Catalysed by 2-dehydropantoate 2-reductase: JK151_02720, panE (JK151_04315), JK151_13650.

The pathway described above: Metabolic pathways - Ralstonia syzygii subsp. celebesensis
KEGG pathway rsg01100
